One subsystem of AGORA2 Streptococcus agalactiae GB00955, a genome-scale metabolic model of Streptococcus agalactiae GB00955, version 2.01: 19 reactions and 35 genes.

1. 5-dehydro-D-gluconate reductase, EC 1.1.1.69
   5-Dehydro-D-gluconate + H+ + NADPH <=> D-gluconate + NADP+  (cytosol)
   Genes: dhuD
   MetaNetX MNXR7181

2. Deoxyribokinase, EC 2.7.1.15
   ATP + 2-deoxy-D-ribose => 2-deoxy-D-ribose 5-phosphate(2-) + ADP + H+  (cytosol)
   Genes: SAG0369_RS112070 or WP_000065863.1
   Rhea 30874; KEGG R02750; MetaNetX MNXR97781

3. 2-Deoxy-D-ribose-5-phosphate acetaldehyde-lyase, EC 4.1.2.4
   2-deoxy-D-ribose 5-phosphate(2-) <=> Acetaldehyde + Glyceraldehyde 3-phosphate  (cytosol)
   Genes: SAG0369_RS115750
   MetaNetX MNXR50871

4. 2-dehydro-3-deoxy-D-gluconate-6-phosphate, EC 4.1.2.14
   2-Dehydro-3-deoxy-D-gluconate 6-phosphate <=> Glyceraldehyde 3-phosphate + Pyruvate  (cytosol)
   Genes: 1154960.3.244_1.peg or 1154960.3.843_1.peg
   MetaNetX MNXR55318

5. Transaldolase, EC 2.2.1.2
   Glyceraldehyde 3-phosphate + Sedoheptulose 7-phosphate <=> D-Erythrose 4-phosphate + D-Fructose 6-phosphate  (cytosol)
   Genes: 1154960.3.1284_41.peg or 1154960.3.1359_41.peg
   KEGG R01827; MetaNetX MNXR104715

6. Sedoheptulose 1,7-bisphosphate D-glyceraldehyde-3-phosphate-lyase, EC 4.1.2.13
   Sedoheptulose 1,7-bisphosphate <=> Dihydroxyacetone phosphate + D-Erythrose 4-phosphate  (cytosol)
   Genes: SAG0369_RS112030
   MetaNetX MNXR2186

7. Transketolase, EC 2.2.1.1
   D-Erythrose 4-phosphate + D-xylulose 5-phosphate(2-) <=> D-Fructose 6-phosphate + Glyceraldehyde 3-phosphate  (cytosol)
   Genes: 1154960.3.1159_42.peg or 1154960.3.1283_42.peg or 1154960.3.1559_43.peg or 1154960.3.1560_44.peg
   KEGG R01830; MetaNetX MNXR104869

8. Transketolase, EC 2.2.1.1
   alpha-D-Ribose 5-phosphate + D-xylulose 5-phosphate(2-) <=> Glyceraldehyde 3-phosphate + Sedoheptulose 7-phosphate  (cytosol)
   Genes: 1154960.3.1159_42.peg or 1154960.3.1283_42.peg or 1154960.3.1559_43.peg or 1154960.3.1560_44.peg
   MetaNetX MNXR104868

9. ATPSedoheptulose 7-phosphate 1-phosphotransferase, EC 2.7.1.11
   ATP + Sedoheptulose 7-phosphate => ADP + H+ + Sedoheptulose 1,7-bisphosphate  (cytosol)
   Genes: SAG0369_RS120355 or SAG0369_RS116845
   MetaNetX MNXR4174

10. 2-Deoxy-D-Ribose 1-Phosphate 1, 5-Phosphomutase Ec:5.4.2.7
   2-Deoxy-D-ribose 1-phosphate <=> 2-deoxy-D-ribose 5-phosphate(2-)  (cytosol)
   Genes: SAG0369_RS115755 or SAG0369_RS118425 or SAG0369_RS113705 or WP_000077185.1_A or WP_000077185.1_B or WP_000385649.1
   MetaNetX MNXR4396

11. ATP:Sedoheptulose 1-Phosphotransferase, EC 2.7.1.3
   Sedoheptulose + ATP <=> Sedoheptulose 1-phosphate + ADP + H+  (cytosol)
   Genes: SAG0369_RS120310
   KEGG R03819

12. Phosphopentomutase, EC 5.4.2.-, 5.4.2.2, 5.4.2.7
   alpha-D-Ribose 1-phosphate <=> alpha-D-Ribose 5-phosphate  (cytosol)
   Genes: SAG0369_RS113705 or WP_000077185.1_A or WP_000077185.1_B or WP_000385649.1 or SAG0369_RS118425 or SAG0369_RS115755
   MetaNetX MNXR103115

13. Phosphoribosylpyrophosphate Synthetase, EC 2.7.6.1
   ATP + alpha-D-Ribose 5-phosphate <=> AMP + H+ + 5-Phospho-alpha-D-ribose 1-diphosphate  (cytosol)
   Genes: SAG0369_RS112570 or SAG0369_RS113865
   MetaNetX MNXR103215

14. Ribose-5-Phosphate Isomerase, EC 5.3.1.6
   alpha-D-Ribose 5-phosphate <=> D-ribulose 5-phosphate(2-)  (cytosol)
   Genes: 1154960.3.1462_39.peg
   MetaNetX MNXR104084

15. Ribulose 5-Phosphate 3-Epimerase, EC 5.1.3.1
   D-ribulose 5-phosphate(2-) <=> D-xylulose 5-phosphate(2-)  (cytosol)
   Genes: (SAG0369_RS114615 or WP_000106178.1 or SAG0369_RS114415) or (WP_000139159.1 or SAG0369_RS113625)
   KEGG R01529; MetaNetX MNXR104083

16. D-Xylulose 5-phosphate D-glyceraldehyde-3-phosphate-lyase, EC 4.1.2.22
   phosphate + D-xylulose 5-phosphate(2-) => Acetyl phosphate + Glyceraldehyde 3-phosphate + H2O  (cytosol)
   Genes: SAG0369_RS114305 or WP_001288414.1
   MetaNetX MNXR79509

17. Ribokinase, EC 2.7.1.15
   ATP + D-ribose => ADP + H+ + alpha-D-Ribose 5-phosphate  (cytosol)
   Genes: SAG0369_RS112070 or WP_000065863.1
   MetaNetX MNXR103431

18. D-Ribulokinase, EC 2.7.1.47
   ATP + D-ribulose => ADP + H+ + D-ribulose 5-phosphate(2-)  (cytosol)
   Genes: WP_050547391.1 or SAG0369_RS120695

19. Xylulokinase, EC 2.7.1.17
   ATP + D-xylulose => ADP + H+ + D-xylulose 5-phosphate(2-)  (cytosol)
   Genes: SAG0369_RS114285
   KEGG R01639; MetaNetX MNXR105255

Subsystem: Pentose phosphate pathway